Valine, leucine and isoleucine degradation in an organism or community that the file does not name
Subsystem of BPE_RA4 (Devlin-Moyer/macaw), a genome-scale metabolic model of an organism or community that the file does not name. It holds 26 reactions and 58 genes.

- NAD+ + CoA + 2-Methyl-3-oxopropanoate ⇌ NADH + CO2 + H+ + Propanoyl-CoA in the system. 2-Methyl-3-oxopropanoate:NAD+ oxidoreductase (CoA-propanoylating) (EC 1.2.1.27), encoded by BP2417 or BP1615.
- Acetyl-CoA + Propanoyl-CoA ⇌ CoA + 2-Methylacetoacetyl-CoA in the system. acetyl-CoA:propanoyl-CoA 2-C-acetyltransferase; (EC 2.3.1.9, 2.3.1.16), encoded by BP2059 or BP0668 or BP2099.
- ATP + Propanoyl-CoA + HCO3- ⇌ ADP + Orthophosphate + (S)-Methylmalonyl-CoA in the system. propanoyl-CoA:carbon-dioxide ligase (ADP-forming) (EC 6.4.1.3), encoded by BP0449 or BP0889 or BP2996 or BP0448.
- 2-Oxoglutarate + L-Leucine ⇌ L-Glutamate + 4-Methyl-2-oxopentanoate in the system. L-Leucine:2-oxoglutarate aminotransferase (EC 2.6.1.6, 2.6.1.42, 2.6.1.67), encoded by BP3398 or BP3571.
- 2-Oxoglutarate + L-Valine ⇌ L-Glutamate + 3-Methyl-2-oxobutanoic acid in the system. L-Valine:2-oxoglutarate aminotransferase (EC 2.6.1.6, 2.6.1.42), encoded by BP3398 or BP3571.
- 2-Oxoglutarate + L-Isoleucine ⇌ L-Glutamate + (S)-3-Methyl-2-oxopentanoic acid in the system. L-Isoleucine:2-oxoglutarate aminotransferase (EC 2.6.1.42), encoded by BP3398 or BP3571.
- 2-Oxoglutarate + L-3-Aminoisobutanoate ⇌ L-Glutamate + (S)-Methylmalonate semialdehyde in the system. L-3-amino-isobutanoate:2-oxoglutarate aminotransferase (EC 2.6.1.22), encoded by BP2298 or BP1977 or BP2218.
- H2O + NAD+ + (S)-Methylmalonate semialdehyde → NADH + H+ + Methylmalonate in the system. (S)-Methylmalonate semialdehyde:NAD+ oxidoreductase (EC 1.2.1.3), encoded by BP0465 or BP0207 or BP0919.
- ATP + CoA + Methylmalonate → Diphosphate + AMP + (R)-Methylmalonyl-CoA in the system. methylmalonate:CoA ligase (AMP-forming) (EC 6.2.1.-), encoded by BP2811 or BP0532 or BP0624 or BP2870 or BP0778 or BP0329 or BP0930.
- L-Alanine + (S)-Methylmalonate semialdehyde ⇌ Pyruvate + L-3-Aminoisobutanoate in the system. L-Alanine:3-oxopropanoate aminotransferase (EC 2.6.1.18), encoded by BP2218 or BP3157.
- NAD+ + (S)-3-Hydroxyisobutyrate ⇌ NADH + H+ + (S)-Methylmalonate semialdehyde in the system. 3-Hydroxy-2-methylpropanoate:NAD+ oxidoreductase (EC 1.1.1.31, 1.1.1.35), encoded by BP1447 or BP3053 or BP1169.
- Thiamin diphosphate + (S)-3-Methyl-2-oxopentanoic acid → CO2 + 2-Methyl-1-hydroxybutyl-ThPP in the system. rxn07434 (EC 1.2.4.4), encoded by BP0629 or BP0628.
- Enzyme N6-(lipoyl)lysine + 2-Methyl-1-hydroxybutyl-ThPP → Thiamin diphosphate + [Dihydrolipoyllysine-residue (2-methylpropanoyl)transferase] S-(2-methylbutanoyl)dihydrolipoyllysine in the system. rxn07435 (EC 1.2.4.4), encoded by BP0629 or BP0628.
- Thiamin diphosphate + 3-Methyl-2-oxobutanoic acid → CO2 + 2-Methyl-1-hydroxypropyl-ThPP in the system. rxn07430 (EC 1.2.4.4), encoded by BP0629 or BP0628.
- Enzyme N6-(lipoyl)lysine + 2-Methyl-1-hydroxypropyl-ThPP → Thiamin diphosphate + [Dihydrolipoyllysine-residue (2-methylpropanoyl)transferase] S-(2-methylpropanoyl)dihydrolipoyllysine in the system. rxn07431 (EC 1.2.4.4), encoded by BP0629 or BP0628.
- Thiamin diphosphate + 4-Methyl-2-oxopentanoate → CO2 + 3-Methyl-1-hydroxybutyl-ThPP in the system. rxn07432 (EC 1.2.4.4), encoded by BP0629 or BP0628.
- Enzyme N6-(lipoyl)lysine + 3-Methyl-1-hydroxybutyl-ThPP → Thiamin diphosphate + [Dihydrolipoyllysine-residue (2-methylpropanoyl)transferase] S-(3-methylbutanoyl)dihydrolipoyllysine in the system. rxn07433 (EC 1.2.4.4), encoded by BP0629 or BP0628.
- (S)-3-Hydroxy-3-methylglutaryl-CoA ⇌ H2O + 3-Methylglutaconyl-CoA in the system. (S)-3-Hydroxy-3-methylglutaryl-CoA hydro-lyase (trans-3-methylglutaconyl-CoA-forming) (EC 4.2.1.18), encoded by BP1702 or BP2063 or BP3317.
- ATP + HCO3- + 3-Methylcrotonyl-CoA ⇌ ADP + Orthophosphate + 3-Methylglutaconyl-CoA in the system. 3-Methylcrotonoyl-CoA:carbon-dioxide ligase (ADP-forming) (EC 6.4.1.4), encoded by BP0449 or BP0889 or BP2996 or BP0448.
- Acceptor + 2-Methylpropanoyl-CoA ⇌ Reduced acceptor + 2-Methylprop-2-enoyl-CoA in the system. 2-methylpropanoyl-CoA:(acceptor) 2,3-oxidoreductase (EC 1.3.8.1, 1.3.8.7, 1.3.99.12, 1.3.99.-), encoded by BP1445 or BP0634 or BP3191 or BP0310 or BP0625 or BP2340 or BP0670 or BP0420.
- Acceptor + (S)-2-Methylbutanoyl-CoA ⇌ Reduced acceptor + 2-Methylbut-2-enoyl-CoA in the system. (S)-2-methylbutanoyl-CoA:acceptor 2,3-oxidoreductase (EC 1.3.8.1, 1.3.8.7, 1.3.99.12), encoded by BP1445 or BP0634 or BP3191 or BP0310 or BP0625 or BP2340 or BP0670 or BP0420.
- (2S,3S)-3-Hydroxy-2-methylbutanoyl-CoA ⇌ H2O + 2-Methylbut-2-enoyl-CoA in the system. (2S,3S)-3-Hydroxy-2-methylbutanoyl-CoA hydro-liase (EC 4.2.1.17), encoded by BP0627 or BP0145 or BP3706 or BP2093 or BP0635 or BP0662 or BP3844 or BP0309 or BP1782 or BP0417 or BP0029 or BP3305 or BP1446 or BP3304 or BP2063 or BP3848 or BP0534 or BP2550 or BP3317.
- H2O + 2-Methylprop-2-enoyl-CoA ⇌ (S)-3-Hydroxyisobutyryl-CoA in the system. (S)-3-Hydroxyisobutyryl-CoA hydro-lyase (EC 4.2.1.17), encoded by BP0627 or BP0145 or BP3706 or BP2093 or BP0635 or BP0662 or BP3844 or BP0309 or BP1782 or BP0417 or BP0029 or BP3305 or BP1446 or BP3304 or BP2063 or BP3848 or BP0534 or BP2550 or BP3317.
- H2O + (S)-3-Hydroxyisobutyryl-CoA ⇌ CoA + (S)-3-Hydroxyisobutyrate in the system. (S)-3-Hydroxyisobutyryl-CoA hydrolase (EC 3.1.2.4), encoded by BP1446.
- FAD + 3-Methylbutanoyl-CoA ⇌ FADH2 + 3-Methylcrotonyl-CoA in the system. 3-methylbutanoyl-CoA:electron-transfer flavoprotein 2,3-oxidoreductase (EC 1.3.8.4, 1.3.8.7), encoded by BP1445 or BP0634 or BP3191 or BP0310 or BP0625 or BP2340 or BP0670 or BP0420.
- 3-Hydroxyisovaleryl-CoA ⇌ H2O + 3-Methylcrotonyl-CoA in the system. 3-hydroxyisovaleryl-CoA hydro-lyase (EC 4.2.1.17), encoded by BP0627 or BP0145 or BP3706 or BP2093 or BP0635 or BP0662 or BP3844 or BP0309 or BP1782 or BP0417 or BP0029 or BP3305 or BP1446 or BP3304 or BP2063 or BP3848 or BP0534 or BP2550 or BP3317.

Genes: BP2417, BP1615, BP2059, BP0668, BP2099, BP3398, BP3571, BP0449, BP0889, BP2996, BP0448, BP1702, BP2063, BP3317, BP1445, BP0634, BP3191, BP0310, BP0625, BP2340, BP0670, BP0420, BP2811, BP0532, BP0624, BP2870, BP0778, BP0329, BP0930, BP0465, BP0207, BP0919, BP0627, BP0145, BP3706, BP2093, BP0635, BP0662, BP3844, BP0309, BP1782, BP0417, BP0029, BP3305, BP1446, BP3304, BP3848, BP0534, BP2550, BP2218, BP3157, BP2298, BP1977, BP1447, BP3053, BP1169, BP0629, BP0628